One subsystem of AGORA2 Streptococcus mutans 3SN1, a genome-scale metabolic model of Streptococcus mutans 3SN1, version 2.01: 3 reactions and 4 genes.

- L-ascorbate-6-phosphate + H2O -> 3-keto-L-gulonate-6-phosphate + H+ in the cytosol. L-ascorbate 6-phosphate lactonase (EC 3.1.1.-), encoded by SMU26_RS06515. MetaNetX MNXR68413.
- D-Galactarate -> 5-Dehydro-4-deoxy-D-glucarate + H2O in the cytosol. galactarate dehydratase (EC 4.2.1.42), encoded by WP_002272807.1 or SMU26_RS00225. MetaNetX MNXR2498.
- L-gulono-1,4-lactone + H2O <-> L-gulonate + H+ in the cytosol. L-Gulono-1,4-lactone lactonohydrolase, encoded by WP_002264632.1.

Genes: SMU26_RS06515, WP_002272807.1, SMU26_RS00225, WP_002264632.1

Subsystem: Ascorbate and aldarate metabolism